bin35.mdl (vicru93/Community-scale-metabolic-modelling-in-AD): Pyrimidine metabolism
Organism: an organism or community that the file does not name
36 reactions and 83 genes.
The model file names no subsystems; reactions are grouped by the subsystem or pathway that their identifiers have in BiGG, VMH, KEGG or MetaCyc, so a group may be only a fragment of its pathway.

reaction | equation | compartment | EC | gene rule | PMID
rxn00364_c0: ATP:CMP phosphotransferase | ATP + CMP + H+ <=> ADP + CDP | cytosol | 2.7.4.25, 2.7.4.14 | bin35.fa_assembly.RAST.CDS.2393 and bin35.fa_assembly.RAST.CDS.2029 and bin35.fa_assembly.RAST.CDS.2029_mRNA | -
rxn00409_c0: ATP:CDP phosphotransferase | ATP + CDP => ADP + CTP | cytosol | 2.7.4.6 | - | -
rxn05235_c0: 2'-Deoxyuridine 5'-triphosphate:oxydized-thioredoxin 2'-oxidoreductase | CTP + trdrd => H2O + dCTP + trdox | cytosol | 1.17.4.2 | bin35.fa_assembly.RAST.CDS.884_mRNA and bin35.fa_assembly.RAST.CDS.884 | -
rxn05289_c0: NADPH:oxidized-thioredoxin oxidoreductase | NADPH + H+ + trdox <=> NADP + trdrd | cytosol | 1.6.4.5, 1.8.1.9 | bin35.fa_assembly.RAST.CDS.1180_mRNA and bin35.fa_assembly.RAST.CDS.1454_mRNA and bin35.fa_assembly.RAST.CDS.1376 and bin35.fa_assembly.RAST.CDS.1180 and bin35.fa_assembly.RAST.CDS.1376_mRNA and bin35.fa_assembly.RAST.CDS.1454 | -
rxn05236_c0: 2'-Deoxyuridine 5'-triphosphate:oxydized-thioredoxin 2'-oxidoreductase | UTP + trdrd => H2O + dUTP + trdox | cytosol | 1.17.4.2 | bin35.fa_assembly.RAST.CDS.884_mRNA and bin35.fa_assembly.RAST.CDS.884 | -
rxn01519_c0: dUTP nucleotidohydrolase | H2O + dUTP => PPi + 2 H+ + dUMP | cytosol | 3.6.1.23, 3.6.1.19 | bin35.fa_assembly.RAST.CDS.95 and bin35.fa_assembly.RAST.CDS.95_mRNA and bin35.fa_assembly.RAST.CDS.1092_mRNA and bin35.fa_assembly.RAST.CDS.2536_mRNA and bin35.fa_assembly.RAST.CDS.1092 and bin35.fa_assembly.RAST.CDS.2536 | -
rxn01517_c0: ATP:dUMP phosphotransferase | ATP + H+ + dUMP <=> ADP + dUDP | cytosol | 2.7.4.4, 2.7.4.9 | bin35.fa_assembly.RAST.CDS.71_mRNA and bin35.fa_assembly.RAST.CDS.71 | -
rxn01521_c0: 2'-Deoxyuridine 5'-monophosphate phosphohydrolase | H2O + dUMP => Phosphate + Deoxyuridine | cytosol | 3.1.3.5 | (bin35.fa_assembly.RAST.CDS.930_mRNA and bin35.fa_assembly.RAST.CDS.930) or (bin35.fa_assembly.RAST.CDS.1290_mRNA and bin35.fa_assembly.RAST.CDS.1290) | -
rxn01518_c0: ATP:deoxyuridine 5'-phosphotransferase | ATP + Deoxyuridine => ADP + H+ + dUMP | cytosol | 2.7.1.21 | bin35.fa_assembly.RAST.CDS.587 and bin35.fa_assembly.RAST.CDS.587_mRNA | -
rxn01520_c0: 5,10-Methylenetetrahydrofolate:dUMP C-methyltransferase | 5-10-Methylenetetrahydrofolate + dUMP => dTMP + Dihydrofolate | cytosol | 2.1.1.45 | bin35.fa_assembly.RAST.CDS.1589_mRNA and bin35.fa_assembly.RAST.CDS.1589 | -
rxn01145_c0: Thymidylate 5'-phosphohydrolase | H2O + dTMP => Phosphate + Thymidine | cytosol | 3.1.3.35, 3.1.3.5 | (bin35.fa_assembly.RAST.CDS.930_mRNA and bin35.fa_assembly.RAST.CDS.930) or (bin35.fa_assembly.RAST.CDS.1290_mRNA and bin35.fa_assembly.RAST.CDS.1290) | -
rxn01143_c0: ATP:thymidine 5'-phosphotransferase | ATP + Thymidine => ADP + H+ + dTMP | cytosol | 2.7.1.21 | bin35.fa_assembly.RAST.CDS.587 and bin35.fa_assembly.RAST.CDS.587_mRNA | -
rxn01513_c0: ATP:dTMP phosphotransferase | ATP + H+ + dTMP <=> ADP + dTDP | cytosol | 2.7.4.12, 2.7.4.9, 2.7.4.13 | bin35.fa_assembly.RAST.CDS.71_mRNA and bin35.fa_assembly.RAST.CDS.71 | -
rxn01512_c0: ATP:dTDP phosphotransferase | ATP + dTDP => ADP + TTP | cytosol | 2.7.4.6 | - | -
rxn01799_c0: deoxyuridine:orthophosphate 2-deoxy-D-ribosyltransferase | Phosphate + Deoxyuridine <=> Uracil + deoxyribose-1-phosphate | cytosol | 2.4.2.23, 2.4.2.1, 2.4.2.3, 2.4.2.4 | bin35.fa_assembly.RAST.CDS.1153 and bin35.fa_assembly.RAST.CDS.1153_mRNA and bin35.fa_assembly.RAST.CDS.215_mRNA and bin35.fa_assembly.RAST.CDS.215 | -
rxn00776_c0: uracil hydro-lyase (adding D-ribose 5-phosphate;pseudouridine-5'-phosphate-forming) | Uracil + ribose-5-phosphate => H2O + Pseudouridine 5'-phosphate | cytosol | 4.2.1.70, 3.2.-.- | bin35.fa_assembly.RAST.CDS.1489 and bin35.fa_assembly.RAST.CDS.1489_mRNA | -
rxn00711_c0: UMP:diphosphate phospho-alpha-D-ribosyltransferase | Uracil + PRPP => PPi + H+ + UMP | cytosol | 2.4.2.9 | bin35.fa_assembly.RAST.CDS.2156_mRNA and bin35.fa_assembly.RAST.CDS.2156 | -
rxn00708_c0: Uridine 5'-monophosphate phosphohydrolase | H2O + UMP => Phosphate + Uridine | cytosol | 3.1.3.5 | (bin35.fa_assembly.RAST.CDS.930_mRNA and bin35.fa_assembly.RAST.CDS.930) or (bin35.fa_assembly.RAST.CDS.1290_mRNA and bin35.fa_assembly.RAST.CDS.1290) | -
rxn01366_c0: Uridine:phosphate alpha-D-ribosyltransferase | Phosphate + Uridine <=> Uracil + Ribose 1-phosphate | cytosol | 2.4.2.2, 2.4.2.3 | bin35.fa_assembly.RAST.CDS.1325_mRNA and bin35.fa_assembly.RAST.CDS.1325 | -
rxn00119_c0: ATP:UMP phosphotransferase | ATP + H+ + UMP <=> ADP + UDP | cytosol | 2.7.4.4, 2.7.4.22, 2.7.4.14 | bin35.fa_assembly.RAST.CDS.2122 | -
rxn00367_c0: CTP diphosphohydrolase (diphosphate-forming) | H2O + CTP => PPi + CMP + 2 H+ | cytosol | 3.6.1.-, 3.6.1.65, 3.6.1.8 | bin35.fa_assembly.RAST.CDS.698 and bin35.fa_assembly.RAST.CDS.698_mRNA | -
rxn01219_c0: ATP:dCMP phosphotransferase | ATP + H+ + dCMP <=> ADP + dCDP | cytosol | 2.7.4.25, 2.7.4.14 | bin35.fa_assembly.RAST.CDS.2393 and bin35.fa_assembly.RAST.CDS.2029 and bin35.fa_assembly.RAST.CDS.2029_mRNA | -
rxn01218_c0: 2'-Deoxycytidine 5'-monophosphate phosphohydrolase | H2O + dCMP => Phosphate + Deoxycytidine | cytosol | 3.1.3.5, 3.1.3.- | (bin35.fa_assembly.RAST.CDS.930_mRNA and bin35.fa_assembly.RAST.CDS.930) or (bin35.fa_assembly.RAST.CDS.1290_mRNA and bin35.fa_assembly.RAST.CDS.1290) | -
rxn01217_c0: dCMP aminohydrolase | H2O + H+ + dCMP => NH3 + dUMP | cytosol | 3.5.4.12 | bin35.fa_assembly.RAST.CDS.1988 | -
rxn01465_c0: (S)-Dihydroorotate amidohydrolase | H2O + S-Dihydroorotate <=> H+ + N-Carbamoyl-L-aspartate | cytosol | 3.5.2.3 | bin35.fa_assembly.RAST.CDS.365 and bin35.fa_assembly.RAST.CDS.365_mRNA | -
rxn02375_c0: ATP:pseudouridine 5'-phosphotransferase | ATP + Pseudouridine => ADP + H+ + Pseudouridine 5'-phosphate | cytosol | 2.7.1.83 | bin35.fa_assembly.RAST.CDS.1490_mRNA and bin35.fa_assembly.RAST.CDS.1490 | -
rxn00363_c0: Cytidine-5'-monophosphate phosphohydrolase | H2O + CMP => Phosphate + Cytidine | cytosol | 3.1.3.91, 3.1.3.5 | (bin35.fa_assembly.RAST.CDS.930_mRNA and bin35.fa_assembly.RAST.CDS.930) or (bin35.fa_assembly.RAST.CDS.1290_mRNA and bin35.fa_assembly.RAST.CDS.1290) | -
rxn00414_c0: hydrogen-carbonate:L-glutamine amido-ligase (ADP-forming, carbamate-phosphorylating) | H2O + 2 ATP + L-Glutamine + H2CO3 => 2 ADP + Phosphate + L-Glutamate + 2 H+ + Carbamoylphosphate | cytosol | 6.3.5.5 | bin35.fa_assembly.RAST.CDS.316_mRNA and bin35.fa_assembly.RAST.CDS.958 and bin35.fa_assembly.RAST.CDS.958_mRNA and bin35.fa_assembly.RAST.CDS.317 and bin35.fa_assembly.RAST.CDS.957 and bin35.fa_assembly.RAST.CDS.364 and bin35.fa_assembly.RAST.CDS.363 and bin35.fa_assembly.RAST.CDS.364_mRNA and bin35.fa_assembly.RAST.CDS.363_mRNA and bin35.fa_assembly.RAST.CDS.957_mRNA and bin35.fa_assembly.RAST.CDS.316 and bin35.fa_assembly.RAST.CDS.317_mRNA | -
rxn01018_c0: Carbamoyl-phosphate:L-aspartate carbamoyltransferase | L-Aspartate + Carbamoylphosphate => Phosphate + H+ + N-Carbamoyl-L-aspartate | cytosol | 2.1.3.2 | (bin35.fa_assembly.RAST.CDS.366_mRNA and bin35.fa_assembly.RAST.CDS.366 and bin35.fa_assembly.RAST.CDS.2258 and bin35.fa_assembly.RAST.CDS.2258_mRNA) or (bin35.fa_assembly.RAST.CDS.2259 and bin35.fa_assembly.RAST.CDS.2259_mRNA) | -
rxn01361_c0: (S)-dihydroorotate:NAD+ oxidoreductase | NAD + S-Dihydroorotate <=> NADH + H+ + Orotate | cytosol | 1.3.3.2, 1.3.1.14 | (bin35.fa_assembly.RAST.CDS.2623 and bin35.fa_assembly.RAST.CDS.2623_mRNA and bin35.fa_assembly.RAST.CDS.361_mRNA and bin35.fa_assembly.RAST.CDS.361) or (bin35.fa_assembly.RAST.CDS.360 and bin35.fa_assembly.RAST.CDS.2624_mRNA and bin35.fa_assembly.RAST.CDS.360_mRNA and bin35.fa_assembly.RAST.CDS.2624) | -
rxn01362_c0: Orotidine-5'-phosphate:diphosphate phospho-alpha-D-ribosyl-transferase | PRPP + Orotate => PPi + H+ + Orotidylic acid | cytosol | 2.4.2.10 | bin35.fa_assembly.RAST.CDS.358 and bin35.fa_assembly.RAST.CDS.358_mRNA | -
rxn00710_c0: orotidine-5'-phosphate carboxy-lyase (UMP-forming) | H+ + Orotidylic acid => CO2 + UMP | cytosol | 4.1.1.23 | bin35.fa_assembly.RAST.CDS.2134 and bin35.fa_assembly.RAST.CDS.1488 and bin35.fa_assembly.RAST.CDS.2134_mRNA and bin35.fa_assembly.RAST.CDS.359 and bin35.fa_assembly.RAST.CDS.1488_mRNA and bin35.fa_assembly.RAST.CDS.359_mRNA | -
rxn00117_c0: ATP:UDP phosphotransferase | ATP + UDP => ADP + UTP | cytosol | 2.7.4.6 | - | -
rxn00463_c0: Uridine triphosphate pyrophosphohydrolase | H2O + UTP => PPi + 2 H+ + UMP | cytosol | 3.6.1.8, 3.6.1.19 | bin35.fa_assembly.RAST.CDS.698 and bin35.fa_assembly.RAST.CDS.698_mRNA | -
rxn00412_c0: UTP:L-glutamine amido-ligase (ADP-forming) | H2O + ATP + L-Glutamine + UTP => ADP + Phosphate + L-Glutamate + CTP + 2 H+ | cytosol | 6.3.4.2 | bin35.fa_assembly.RAST.CDS.315 and bin35.fa_assembly.RAST.CDS.2208_mRNA and bin35.fa_assembly.RAST.CDS.2208 and bin35.fa_assembly.RAST.CDS.315_mRNA | -
rxn00410_c0: UTP:ammonia ligase(ADP-forming) | ATP + NH3 + UTP => ADP + Phosphate + CTP + 2 H+ | cytosol | 6.3.4.2 | bin35.fa_assembly.RAST.CDS.315 and bin35.fa_assembly.RAST.CDS.2208_mRNA and bin35.fa_assembly.RAST.CDS.2208 and bin35.fa_assembly.RAST.CDS.315_mRNA | -

Genes: bin35.fa_assembly.RAST.CDS.2393, bin35.fa_assembly.RAST.CDS.2029, bin35.fa_assembly.RAST.CDS.2029_mRNA, bin35.fa_assembly.RAST.CDS.930_mRNA, bin35.fa_assembly.RAST.CDS.930, bin35.fa_assembly.RAST.CDS.1290_mRNA, bin35.fa_assembly.RAST.CDS.1290, bin35.fa_assembly.RAST.CDS.884_mRNA, bin35.fa_assembly.RAST.CDS.884, bin35.fa_assembly.RAST.CDS.2134, bin35.fa_assembly.RAST.CDS.1488, bin35.fa_assembly.RAST.CDS.2134_mRNA, bin35.fa_assembly.RAST.CDS.359, bin35.fa_assembly.RAST.CDS.1488_mRNA, bin35.fa_assembly.RAST.CDS.359_mRNA, bin35.fa_assembly.RAST.CDS.1988, bin35.fa_assembly.RAST.CDS.358, bin35.fa_assembly.RAST.CDS.358_mRNA, bin35.fa_assembly.RAST.CDS.365, bin35.fa_assembly.RAST.CDS.365_mRNA, bin35.fa_assembly.RAST.CDS.698, bin35.fa_assembly.RAST.CDS.698_mRNA, bin35.fa_assembly.RAST.CDS.1490_mRNA, bin35.fa_assembly.RAST.CDS.1490, bin35.fa_assembly.RAST.CDS.587, bin35.fa_assembly.RAST.CDS.587_mRNA, bin35.fa_assembly.RAST.CDS.1489, bin35.fa_assembly.RAST.CDS.1489_mRNA, bin35.fa_assembly.RAST.CDS.2156_mRNA, bin35.fa_assembly.RAST.CDS.2156, bin35.fa_assembly.RAST.CDS.315, bin35.fa_assembly.RAST.CDS.2208_mRNA, bin35.fa_assembly.RAST.CDS.2208, bin35.fa_assembly.RAST.CDS.315_mRNA, bin35.fa_assembly.RAST.CDS.366_mRNA, bin35.fa_assembly.RAST.CDS.366, bin35.fa_assembly.RAST.CDS.2258, bin35.fa_assembly.RAST.CDS.2258_mRNA, bin35.fa_assembly.RAST.CDS.2259, bin35.fa_assembly.RAST.CDS.2259_mRNA, bin35.fa_assembly.RAST.CDS.316_mRNA, bin35.fa_assembly.RAST.CDS.958, bin35.fa_assembly.RAST.CDS.958_mRNA, bin35.fa_assembly.RAST.CDS.317, bin35.fa_assembly.RAST.CDS.957, bin35.fa_assembly.RAST.CDS.364, bin35.fa_assembly.RAST.CDS.363, bin35.fa_assembly.RAST.CDS.364_mRNA, bin35.fa_assembly.RAST.CDS.363_mRNA, bin35.fa_assembly.RAST.CDS.957_mRNA, bin35.fa_assembly.RAST.CDS.316, bin35.fa_assembly.RAST.CDS.317_mRNA, bin35.fa_assembly.RAST.CDS.1325_mRNA, bin35.fa_assembly.RAST.CDS.1325, bin35.fa_assembly.RAST.CDS.2623, bin35.fa_assembly.RAST.CDS.2623_mRNA, bin35.fa_assembly.RAST.CDS.361_mRNA, bin35.fa_assembly.RAST.CDS.361, bin35.fa_assembly.RAST.CDS.360, bin35.fa_assembly.RAST.CDS.2624_mRNA, bin35.fa_assembly.RAST.CDS.360_mRNA, bin35.fa_assembly.RAST.CDS.2624, bin35.fa_assembly.RAST.CDS.71_mRNA, bin35.fa_assembly.RAST.CDS.71, bin35.fa_assembly.RAST.CDS.2122, bin35.fa_assembly.RAST.CDS.1153, bin35.fa_assembly.RAST.CDS.1153_mRNA, bin35.fa_assembly.RAST.CDS.215_mRNA, bin35.fa_assembly.RAST.CDS.215, bin35.fa_assembly.RAST.CDS.95, bin35.fa_assembly.RAST.CDS.95_mRNA, bin35.fa_assembly.RAST.CDS.1092_mRNA, bin35.fa_assembly.RAST.CDS.2536_mRNA, bin35.fa_assembly.RAST.CDS.1092, bin35.fa_assembly.RAST.CDS.2536, bin35.fa_assembly.RAST.CDS.1180_mRNA, bin35.fa_assembly.RAST.CDS.1454_mRNA, bin35.fa_assembly.RAST.CDS.1376, bin35.fa_assembly.RAST.CDS.1180, bin35.fa_assembly.RAST.CDS.1376_mRNA, bin35.fa_assembly.RAST.CDS.1454, bin35.fa_assembly.RAST.CDS.1589_mRNA, bin35.fa_assembly.RAST.CDS.1589